One subsystem of AGORA2 Vibrio mimicus VM223, a genome-scale metabolic model of Vibrio mimicus VM223, version 2.01: 3 reactions and 4 genes.

1. L-ascorbate 6-phosphate lactonase, EC 3.1.1.-
   L-ascorbate-6-phosphate + H2O => 3-keto-L-gulonate-6-phosphate + H+  (cytosol)
   Genes: VMA_RS08760
   MetaNetX MNXR68413

2. galactarate dehydratase, EC 4.2.1.42
   D-Galactarate => 5-Dehydro-4-deoxy-D-glucarate + H2O  (cytosol)
   Genes: WP_000699396.1 or VMA_RS01925
   MetaNetX MNXR2498

3. L-Gulono-1,4-lactone lactonohydrolase
   L-gulono-1,4-lactone + H2O <=> L-gulonate + H+  (cytosol)
   Genes: pth [WP_000081939.1]

Genes: VMA_RS08760, WP_000699396.1, VMA_RS01925, pth

Subsystem: Ascorbate and aldarate metabolism